One subsystem of 2702.338 (emmamglass/bacterialvaginosis_interactions), a genome-scale metabolic model of Gardnerella vaginalis: 15 reactions and 22 genes.
The model file names no subsystems; reactions are grouped by the subsystem or pathway that their identifiers have in BiGG, VMH, KEGG or MetaCyc, so a group may be only a fragment of its pathway.
The model names genes by KEGG entries, such as gva:HMPREF0424_0343. These are probably homologs, not this organism's own genes.

- 6-O-phosphonato-alpha-D-glucopyranose ⇌ 6-O-phosphonato-beta-D-fructofuranose in the cytosol. RXN-6182 (EC 5.3.1.9), encoded by gva:HMPREF0424_0343 or sniv:SFSGTM_15350.
- 3-Phosphoglycerate ⇌ 2-Phospho-D-glycerate in the cytosol. 2-Phospho-D-glycerate 2,3-phosphomutase (EC 5.4.2.1, 5.4.2.11, 5.4.2.12), encoded by bths:CNY62_11350 or bcho:BcFMB_06125 or gvg:HMPREF0421_20538 or mib:UY43_C0001G0586 or nic:DSQ20_01035 or dei:C4375_07845.
- 2-Phospho-D-glycerate ⇌ H2O + Phosphoenolpyruvate in the cytosol. 14-3-2-protein (EC 4.2.1.11), encoded by gva:HMPREF0424_0662.
- ADP + Phosphoenolpyruvate + H+ ⇌ ATP + Pyruvate in the cytosol. ATP:pyruvate 2-O-phosphotransferase (EC 2.7.1.40), encoded by gva:HMPREF0424_0607.
- Pyruvate + TPP + H+ → CO2 + 2-Hydroxyethyl-ThPP in the cytosol. pyruvate dehydrogenase E1 component alpha subunit (EC 1.2.4.1, 2.2.1.6, 4.1.1.1), encoded by gva:HMPREF0424_1043.
- L-Lactate + NAD ⇌ NADH + Pyruvate + H+ in the cytosol. (S)-Lactate:NAD+ oxidoreductase (EC 1.1.1.27), encoded by gva:HMPREF0424_0663.
- ATP + 3-Phosphoglycerate ⇌ 1,3-Bisphospho-D-glycerate + ADP in the cytosol. 3-PGK (EC 2.7.2.3), encoded by gva:HMPREF0424_0908 or dsd:GD606_04755.
- Glyceraldehyde3-phosphate + NAD + Phosphate ⇌ NADH + H+ + 1,3-Bisphospho-D-glycerate in the cytosol. 3-phosphoglyceraldehyde dehydrogenase (EC 1.2.1.12, 1.2.1.59), encoded by gva:HMPREF0424_0471.
- Ethanol + NAD ⇌ NADH + H+ + Acetaldehyde in the cytosol. ALCOHOL-DEHYDROG-RXN (EC 1.1.1.1, 1.1.1.71), encoded by gva:HMPREF0424_0254.
- 1,6-di-O-phosphonato-beta-D-fructofuranose ⇌ Glycerone-phosphate + Glyceraldehyde3-phosphate in the cytosol. 1,6-Diphosphofructose aldolase (EC 4.1.2.13), encoded by gva:HMPREF0424_0114.
- Glyceraldehyde3-phosphate ⇌ Glycerone-phosphate in the cytosol. Triosephosphate Isomerase (EC 5.3.1.1), encoded by gva:HMPREF0424_0907 or tgy:X802_05030.
- H2O + Glucose-1-phosphate → Phosphate + ALPHA-D-GLUCOSE in the cytosol. Alpha-D-Glucose-1-Phosphate Phosphohydrolase (EC 3.1.3.10), encoded by gvh:HMPREF9231_1023.
- Glucose-1-phosphate ⇌ D-glucose-6-phosphate in the cytosol. Phosphoglucomutase (EC 5.4.2.2, 5.4.2.5), encoded by stur:STURON_00823 or gvg:HMPREF0421_20388.
- D-glucose-6-phosphate ⇌ beta-D-Glucose 6-phosphate in the cytosol. Glucose-6-Phosphate Isomerase (EC 5.1.3.15, 5.3.1.9), encoded by gva:HMPREF0424_0343 or sniv:SFSGTM_15350.
- beta-D-Glucose 6-phosphate ⇌ D-fructose-6-phosphate in the cytosol. Glucose-6-Phosphate Isomerase (EC 5.3.1.9), encoded by gva:HMPREF0424_0343 or sniv:SFSGTM_15350.

Genes: gva:HMPREF0424_0343, sniv:SFSGTM_15350, bths:CNY62_11350, bcho:BcFMB_06125, gvg:HMPREF0421_20538, mib:UY43_C0001G0586, nic:DSQ20_01035, dei:C4375_07845, gva:HMPREF0424_0908, dsd:GD606_04755, gva:HMPREF0424_0471, gva:HMPREF0424_1043, gva:HMPREF0424_0254, gva:HMPREF0424_0907, tgy:X802_05030, gva:HMPREF0424_0662, gva:HMPREF0424_0114, gvh:HMPREF9231_1023, gva:HMPREF0424_0607, gva:HMPREF0424_0663, stur:STURON_00823, gvg:HMPREF0421_20388

Subsystem: Glycolysis / Gluconeogenesis